One subsystem of Path2Models BMID000000142345, a genome-scale metabolic model of Helicobacter cinaedi (strain PAGU611): 5 reactions and 5 genes.
The model assigns no subsystems; reactions are grouped by the KEGG pathway of their KEGG reaction, so a group may be only a fragment of its pathway. Arrows are two-way because the pipeline did not curate directions.

- H(+) + 4-Hydroxy-3-polyprenylbenzoate ⇌ CO(2) + 2-Polyprenylphenol in the intracellular. 4-hydroxy-3-polyprenylbenzoate carboxy-lyase (EC 4.1.1.-), encoded by HCN_RS05210 or HCN_RS07525.
- H(+) + 4-hydroxy-3-octaprenylbenzoate ⇌ CO(2) + 2-octaprenylphenol in the intracellular. 3-octaprenyl-4-hydroxybenzoate carboxy-lyase (EC 4.1.1.-), encoded by HCN_RS05210 or HCN_RS07525.
- 2-oxoglutarate + L-tyrosine zwitterion ⇌ 3-(4-hydroxyphenyl)pyruvate + L-glutamate in the intracellular. L-tyrosine:2-oxoglutarate aminotransferase (EC 2.6.1.1, 2.6.1.5, 2.6.1.57, 2.6.1.9), encoded by HCN_RS04415 or hisC.
- H(+) + diphosphate(3-) + 4-Hydroxy-3-polyprenylbenzoate ⇌ 4-hydroxybenzoate + all-trans-Polyprenyl diphosphate in the intracellular. Polyisopentenylpyrolinate:4-hydroxybenzoate nonaprenyltransferase (EC 2.5.1.-, 2.5.1.39), encoded by mqnP.
- 4-hydroxybenzoate + all-trans-Octaprenyl diphosphate ⇌ diphosphate(3-) + 4-hydroxy-3-octaprenylbenzoate in the intracellular. all-trans-octaprenyl-diphosphate:4-hydroxybenzoate 3-octaprenyltransferase (EC 2.5.1.-, 2.5.1.39), encoded by mqnP.

Genes: HCN_RS05210, HCN_RS07525, mqnP, HCN_RS04415, hisC

Subsystem: Ubiquinone and other terpenoid-quinone biosynthesis